One subsystem of blankName (saracardoso/Metabolic_Models), a genome-scale metabolic model of Homo sapiens: 37 reactions and 46 genes.

1. MAR04239, EC 1.2.4.2
   2-oxoadipate + CoA + NAD+ → CO2 + glutaryl-CoA + NADH  (mitochondria)
   Genes: DLD and OGDH and DLST
   Evidence: PMID 10676873

2. Acyl Coenzyme A Dehydrogenase for Glutaryl Coenzyme A, Forming Trans-Delta-2-Glutaryl Coenzyme A
   FAD + glutaryl-CoA → FADH2 + Trans-Delta-2-Glutaryl Coenzyme A  (mitochondria)
   Evidence: PMID 16573641, 18348873, 16111821

3. Acyl Coenzyme A Dehydrogenase for Glutaryl Coenzyme A, Forming 3-Hydroxy-Glutaryl Coenzyme A
   H2O + Trans-Delta-2-Glutaryl Coenzyme A → 3-Hydroxy-Glutaryl Coenzyme A  (mitochondria)
   Evidence: PMID 16573641, 18348873, 16111821

4. Formation of 3-Hydroxy-Glutarate
   H2O + 3-Hydroxy-Glutaryl Coenzyme A → CoA + H+ + 3-Hydroxy-Glutarate  (mitochondria)
   Evidence: PMID 16573641, 18348873, 16111821

5. Formation of Glutaconyl Coenzyme A
   FAD + glutaryl-CoA → FADH2 + Glutaconyl Coenzyme A  (mitochondria)
   Evidence: PMID 16573641, 18348873, 16111821, 15922108 Closed in the default model.

6. Formation of Glutaconic Acid
   H2O + Glutaconyl Coenzyme A → CoA + H+ + Glutaconate  (mitochondria)
   Evidence: PMID 16573641, 18348873, 16111821, 15922108 Closed in the default model.

7. MAR04596, EC 2.6.1.39
   2-oxoadipate + glutamate → AKG + L-2-aminoadipate  (cytosol)
   Genes: AADAT
   Evidence: PMID 8087205 Closed in the default model.

8. MAR06979, EC 1.14.11.8
   AKG + N6,N6,N6-trimethyl-L-lysine + O2 → 3-hydroxy-N6,N6,N6-trimethyl-L-lysine + CO2 + succinate  (cytosol)
   Genes: TMLHE

9. MAR06980, EC 2.1.2.1
   3-hydroxy-N6,N6,N6-trimethyl-L-lysine + H+ → 4-trimethylammoniobutanal + glycine  (cytosol)
   Genes: SHMT2

10. MAR06981, EC 1.2.1.47
   4-trimethylammoniobutanal + H2O + NAD+ → gamma-butyrobetaine + 2 H+ + NADH  (cytosol)
   Genes: ALDH9A1

11. MAR06982, EC 1.4.11.1
   AKG + gamma-butyrobetaine + O2 → CO2 + L-carnitine + succinate  (cytosol)
   Genes: BBOX1 Closed in the default model.

12. MAR04599, EC 1.2.4.2
   2-oxoadipate + H+ + lipoamide → CO2 + S-glutaryldihydrolipoamide  (mitochondria)
   Genes: OGDH or DHTKD1 or OGDHL
   Evidence: PMID 10676873

13. MAR06415, EC 2.3.1.61
   CoA + S-glutaryldihydrolipoamide → dihydrolipoamide + glutaryl-CoA  (mitochondria)
   Genes: DLST
   Evidence: PMID 9620315

14. MAR04740, EC 1.14.17.1
   1-piperideine-6-carboxylate + H+ + H2O → 2-aminoadipate 6-semialdehyde  (cytosol)
   Evidence: PMID 3443096, 3443096, 7759508, 7759508, 9763470, 3443096, 7759508, 3443096, 9763470, 7759508, 3443096, 9763470, 7759508, 9763470, 3443096, 9763470, 7759508, 3443096, 3443096, 9763470, 7759508, 9763470, 7759508, 3443096, 9763470, 7759508, 3443096, 9763470, 7759508, 9763470 Closed in the default model.

15. MAR04737, EC 1.2.1.31
   2-aminoadipate 6-semialdehyde + H2O + NAD+ → 2 H+ + L-2-aminoadipate + NADH  (cytosol)
   Genes: ALDH7A1
   Evidence: PMID 2160277

16. MAR08017
   H2O + lysine + O2 → 6-amino-2-oxohexanoate + H+ + H2O2 + NH3  (peroxisome)

17. MAR08018
   6-amino-2-oxohexanoate → delta1-piperideine-2-carboxylate + H2O  (peroxisome)

18. MAR08019
   delta1-piperideine-2-carboxylate + H+ + NADH → L-pipecolate + NAD+  (peroxisome)

19. MAR08021, EC 1.5.3.1, 1.5.3.7
   L-pipecolate + O2 → 1-piperideine-6-carboxylate + H+ + H2O2  (peroxisome)
   Genes: PIPOX Closed in the default model.

20. MAR08025, EC 2.1.1.43
   [protein]-L-lysine + SAM → H+ + histone-N6-methyl-L-lysine + SAH  (nucleus)
   Genes: (KMT2C and KMT2B) or (KMT2C and KMT2D) or KMT2E or SETD1A or SUV39H1 or DOT1L or EZH2 or EZH1 or NSD2 or KMT5B or ASH1L or KMT2A or KMT5C or SETDB2 or SETD1B or SETDB1 or SETD7 or NSD3 or SUV39H2 or NSD1 or SETMAR or EHMT1 or SETD2 or KMT5A or EHMT2

21. MAR08026, EC 2.1.1.43
   histone-N6-methyl-L-lysine + SAM → [protein]-N6,N6-dimethyl-L-lysine + H+ + SAH  (nucleus)
   Genes: (KMT2C and KMT2B) or (KMT2C and KMT2D) or KMT2E or SETD1A or SUV39H1 or DOT1L or EZH2 or EZH1 or NSD2 or KMT5B or ASH1L or KMT2A or KMT5C or SETDB2 or SETD1B or SETDB1 or SETD7 or NSD3 or SUV39H2 or NSD1 or SETMAR or EHMT1 or SETD2 or KMT5A or EHMT2

22. MAR08027, EC 2.1.1.43
   [protein]-N6,N6-dimethyl-L-lysine + SAM → [protein]-N6,N6,N6-trimethyl-L-lysine + H+ + SAH  (nucleus)
   Genes: (KMT2C and KMT2B) or (KMT2C and KMT2D) or KMT2E or SETD1A or SUV39H1 or DOT1L or EZH2 or EZH1 or NSD2 or KMT5B or ASH1L or KMT2A or KMT5C or SETDB2 or SETD1B or SETDB1 or SETD7 or NSD3 or SUV39H2 or NSD1 or SETMAR or EHMT1 or SETD2 or KMT5A or EHMT2

23. MAR08029, EC 3.4.21.89, 3.4.-.-
   [protein]-N6,N6,N6-trimethyl-L-lysine + H2O → H+ + N6,N6,N6-trimethyl-L-lysine + [protein]  (endoplasmic reticulum)
   Genes: SPCS1 and SPCS2 and SPCS3 and SEC11A and SEC11C

24. Hydroxylation of 2-Oxoadipate, EC 1.1.1.172
   2-oxoadipate + H+ + NADH → NAD+ + 2-Hydroxyadipic Acid  (cytosol)
   Evidence: PMID 21962087 Closed in the default model.

25. Hydrolysis of Acetyl-Lysine, EC 3.5.1.17
   H2O + Acetyl-L-Lysine → acetate + lysine  (cytosol)
   Evidence: PMID 21962087 Closed in the default model.

26. MAR06974
   [protein] + lysine → [protein]-L-lysine + H2O  (cytosol)

27. MAR06975, EC 2.1.1.43
   [protein]-L-lysine + SAM → [protein]-N6-methyl-L-lysine + H+ + SAH  (cytosol)
   Genes: (KMT2C and KMT2B) or (KMT2C and KMT2D) or KMT2E or SETD1A or SUV39H1 or DOT1L or NSD2 or KMT5B or ASH1L or KMT2A or KMT5C or SETDB2 or SETD1B or SETDB1 or SETD7 or NSD3 or SUV39H2 or NSD1 or SETMAR or EHMT1 or SETD2 or KMT5A or SMYD3 or EHMT2

28. MAR06976, EC 2.1.1.43
   [protein]-N6-methyl-L-lysine + SAM → [protein]-N6,N6-dimethyl-L-lysine + H+ + SAH  (cytosol)
   Genes: (KMT2C and KMT2B) or (KMT2C and KMT2D) or KMT2E or SETD1A or SUV39H1 or DOT1L or NSD2 or KMT5B or ASH1L or KMT2A or KMT5C or SETDB2 or SETD1B or SETDB1 or SETD7 or NSD3 or SUV39H2 or NSD1 or SETMAR or EHMT1 or SETD2 or KMT5A or SMYD3 or EHMT2

29. MAR06977, EC 2.1.1.43
   [protein]-N6,N6-dimethyl-L-lysine + SAM → [protein]-N6,N6,N6-trimethyl-L-lysine + H+ + SAH  (cytosol)
   Genes: (KMT2C and KMT2B) or (KMT2C and KMT2D) or KMT2E or SETD1A or SUV39H1 or DOT1L or NSD2 or KMT5B or ASH1L or KMT2A or KMT5C or SETDB2 or SETD1B or SETDB1 or SETD7 or NSD3 or SUV39H2 or NSD1 or SETMAR or EHMT1 or SETD2 or KMT5A or SMYD3 or EHMT2

30. MAR06978, EC 3.4.21.89, 3.4.-.-
   [protein]-N6,N6,N6-trimethyl-L-lysine + H2O → [protein] + H+ + N6,N6,N6-trimethyl-L-lysine  (cytosol)
   Genes: SPCS1 and SPCS2 and SPCS3 and SEC11A and SEC11C

31. Formation of Homocitrulline, EC 2.1.3.8
   carbamoyl-phosphate + lysine ⇌ H+ + Pi + Homocitrulline  (cytosol)
   Evidence: PMID 21962087

32. Acetylation of Lysine
   acetyl-CoA + lysine → CoA + H+ + Acetyl-L-Lysine  (mitochondria)
   Evidence: PMID 21962087 Closed in the default model.

33. MAR04288, EC 1.5.1.8
   AKG + H+ + lysine + NADPH → H2O + NADP+ + saccharopine  (mitochondria)
   Genes: AASS Closed in the default model.

34. MAR04667, EC 1.5.1.9
   H2O + NAD+ + saccharopine → 2-aminoadipate 6-semialdehyde + glutamate + H+ + NADH  (mitochondria)
   Genes: AASS or SCCPDH
   Evidence: PMID 235294, 4774398 Closed in the default model.

35. MAR04739, EC 1.2.1.31
   2-aminoadipate 6-semialdehyde + H2O + NAD+ → 2 H+ + L-2-aminoadipate + NADH  (mitochondria)
   Genes: ALDH7A1

36. MAR04597, EC 2.6.1.39
   2-oxoadipate + glutamate ⇌ AKG + L-2-aminoadipate  (mitochondria)
   Genes: AADAT
   Evidence: PMID 8087205

37. MAR04668, EC 1.5.1.10
   H2O + NADP+ + saccharopine → 2-aminoadipate 6-semialdehyde + glutamate + H+ + NADPH  (mitochondria)
   Genes: AASS
   Evidence: PMID 2117549

Subsystem: Lysine metabolism